One subsystem of blankName (saracardoso/Metabolic_Models), a genome-scale metabolic model of Homo sapiens: 455 reactions and 65 genes (part 1 of 3).

1. Transport into the Mitochondria (Carnitine)
   ocosatetraenoylcarnitine [cytosol] => ocosatetraenoylcarnitine [mitochondria]
   Genes: SLC25A20 Closed in the default model.

2. Aldehyde Dehydrogenase (Pristanal, NAD)
   H2O + NAD+ + 2(S)-pristanal => 2 H+ + NADH + pristanic acid  (cytosol)
   Genes: ALDH3A2
   Evidence: PMID 11591435, 8528251

3. Fatty-Acid- Coenzyme A Ligase, EC 6.2.1.3
   ATP + CoA + pristanic acid => AMP + PPi + Pristanoyl Coenzyme A  (cytosol)
   Genes: SLC27A2
   Evidence: PMID 11591435 Closed in the default model.

4. Transport into the Mitochondria (Carnitine)
   eicosanoylcarnitine [cytosol] => eicosanoylcarnitine [mitochondria]
   Genes: SLC25A20 Closed in the default model.

5. C160 Transport into the Mitochondria
   L-palmitoylcarnitine [cytosol] => L-palmitoylcarnitine [mitochondria]
   Genes: SLC25A20
   Evidence: PMID 14598172 Closed in the default model.

6. C161 Transport into the Mitochondria, EC 2.3.1.21
   palmitoleoyl-carnitine [cytosol] => palmitoleoyl-carnitine [mitochondria]
   Genes: SLC25A20 Closed in the default model.

7. C180 Transport into the Mitochondria
   stearoylcarnitine [cytosol] => stearoylcarnitine [mitochondria]
   Genes: SLC25A20
   Evidence: PMID 14598172 Closed in the default model.

8. Arachidonic Acid Transport into the Mitochondria
   arachidonyl-carnitine [cytosol] => arachidonyl-carnitine [mitochondria]
   Genes: SLC25A20
   Evidence: PMID 14598172 Closed in the default model.

9. C226 Transport into the Mitochondria
   docosahexaenoylcarnitine [cytosol] => docosahexaenoylcarnitine [mitochondria]
   Evidence: PMID 14598172 Closed in the default model.

10. Transport into the Mitochondria (Carnitine)
   (7Z,10Z,13Z,16Z,19Z)-docosapentaenoylcarnitine [cytosol] => (7Z,10Z,13Z,16Z,19Z)-docosapentaenoylcarnitine [mitochondria]
   Genes: SLC25A20 Closed in the default model.

11. Transport into the Mitochondria (Carnitine), EC 3.5.4.12
   (4Z,7Z,10Z,13Z,16Z)-docosapentaenoylcarnitine [cytosol] => (4Z,7Z,10Z,13Z,16Z)-docosapentaenoylcarnitine [mitochondria]
   Genes: SLC25A20 Closed in the default model.

12. Transport into the Mitochondria (Carnitine)
   eicosatrienoylcarnitine [cytosol] => eicosatrienoylcarnitine [mitochondria]
   Genes: SLC25A20 Closed in the default model.

13. Transport of 2, 6 Dimethylheptanoyl Carnitine, Mitochondrial, EC 2.5.1.1
   2,6-dimethylheptanoyl-carnitine [cytosol] => 2,6-dimethylheptanoyl-carnitine [mitochondria] Closed in the default model.

14. 4, 8 Dimethylnonanoyl Carnitine Transport, Mitochondrial, EC 2.3.1.21
   4,8-dimethylnonanoylcarnitine [cytosol] => 4,8-dimethylnonanoylcarnitine [mitochondria]
   Evidence: PMID 9299016, 9819701 Closed in the default model.

15. Transport of 8Z,11Z,14Z,17Z-Eicosatetraenoylcarnitine, Mitochondrial
   (8Z,11Z,14Z,17Z)-eicosatetraenoylcarnitine [cytosol] => (8Z,11Z,14Z,17Z)-eicosatetraenoylcarnitine [mitochondria]
   Genes: SLC25A20 Closed in the default model.

16. Fatty-Acid- Coenzyme A Ligase, EC 6.2.1.3
   ATP + CoA + elaidate <=> (2E)-octadecenoyl-CoA + AMP + PPi  (cytosol)
   Genes: ACSL1
   Evidence: PMID 15292367

17. Carnitine O-Palmitoyltransferase, EC 2.3.1.21
   (2E)-octadecenoyl-CoA + L-carnitine => (9E)-octadecenoylcarnitine + CoA  (cytosol)
   Genes: CPT1A or CPT1C or CPT1B Closed in the default model.

18. Transport of (9E)-Octadecenoylcarnitine, Mitochondrial, EC 2.3.1.21
   (9E)-octadecenoylcarnitine [cytosol] => (9E)-octadecenoylcarnitine [mitochondria]
   Genes: SLC25A20 Closed in the default model.

19. Carnitine Transferase, EC 2.6.1.1
   (9E)-octadecenoylcarnitine + CoA <=> (2E)-octadecenoyl-CoA + L-carnitine  (mitochondria)
   Genes: CPT2

20. Beta Oxidation Fatty Acid, EC 4.2.1.74
   (2E)-octadecenoyl-CoA + 5 CoA + 4 FAD + 5 H2O + 5 NAD+ => 5 acetyl-CoA + 4 FADH2 + 5 H+ + 5 NADH + octanoyl-CoA  (mitochondria)
   Genes: ACADM or ACADS Closed in the default model.

21. Acetyl Coenzyme A C-Acyltransferase, EC 2.3.1.16
   CoA + 3-Oxo-Cis-8-Tetradecenoyl Coenzyme A <=> acetyl-CoA + Cis-6-Dodecenoyl Coenzyme A  (mitochondria)
   Genes: HADHA or HADHB or ACAA2
   Evidence: PMID 10407780, 7775433

22. Acyl Coenzyme A Oxidase, EC 1.3.3.6
   O2 + Cis-6-Dodecenoyl Coenzyme A => H2O2 + trans,cis-lauro-2,6-dienoyl-CoA  (mitochondria)
   Genes: ACOX1
   Evidence: PMID 11356164, 7775433

23. Beta Oxidation of Med/Long Chain Fatty Acid, EC 1.3.99.3
   3 CoA + 3 FAD + 3 H2O + 3 NAD+ + octanoyl-CoA => 4 acetyl-CoA + 3 FADH2 + 3 H+ + 3 NADH  (mitochondria)
   Genes: ACADM or ACADS
   Evidence: PMID 2565344, 3035565 Closed in the default model.

24. Trans-Oct-2-Enoyl Coenzyme A Reductase, EC 1.3.1.38
   NADP+ + octanoyl-CoA => (2E)-octenoyl-CoA + H+ + NADPH  (mitochondria)
   Genes: PECR or MECR
   Evidence: PMID 12654921 Closed in the default model.

25. Acyl-CoA Oxidase, EC 1.3.3.6
   octanoyl-CoA + ubiquinone => (2E)-octenoyl-CoA + ubiquinol  (mitochondria)
   Genes: ACOX3 or ACOX1
   Evidence: PMID 17603022, 1774065, 3597357, 6240978, 7876265

26. Fatty Acid Beta Oxidation (C8->C6), Mitochondrial
   CoA + FAD + H2O + NAD+ + octanoyl-CoA => acetyl-CoA + FADH2 + H+ + hexanoyl-CoA + NADH  (mitochondria)
   Genes: ACADM and ECHS1 and HADH and ACAA2
   Evidence: PMID 20195903, 20490924, 17143551 Closed in the default model.

27. Trans-Hex-2-Enoyl Coenzyme A Reductase, EC 1.3.1.38
   (2E)-hexenoyl-CoA + H+ + NADPH <=> hexanoyl-CoA + NADP+  (mitochondria)
   Genes: PECR or MECR
   Evidence: PMID 12654921

28. Acyl-CoA Oxidase, EC 1.3.3.6
   hexanoyl-CoA + ubiquinone => (2E)-hexenoyl-CoA + ubiquinol  (mitochondria)
   Genes: ACOX3 or ACOX1
   Evidence: PMID 17603022, 1774065, 3597357, 6240978, 7876265

29. Fatty Acid Beta Oxidation (C6:1->C4:0), Mitochondrial
   (2E)-hexenoyl-CoA + CoA + H2O + NAD+ => acetyl-CoA + butyryl-CoA + H+ + NADH  (mitochondria)
   Genes: ECHS1 and HADH and ACAA2
   Evidence: PMID 20195903, 20490924, 17143551 Closed in the default model.

30. Fatty Acid Beta Oxidation (C4->C2), Mitochondrial
   butyryl-CoA + CoA + FAD + H2O + NAD+ => 2 acetyl-CoA + FADH2 + H+ + NADH  (mitochondria)
   Genes: ACADS and ECHS1 and HADH and ACAA2
   Evidence: PMID 20195903, 20490924, 17143551 Closed in the default model.

31. Fatty Acid Beta Oxidation (C6->C4), Mitochondrial
   CoA + FAD + H2O + hexanoyl-CoA + NAD+ => acetyl-CoA + butyryl-CoA + FADH2 + H+ + NADH  (mitochondria)
   Genes: ACADM and ECHS1 and HADH and ACAA2
   Evidence: PMID 20195903, 20490924, 17143551 Closed in the default model.

32. Acyl-Coenzyme A Hydrolase, Mitochondrial
   H2O + hexanoyl-CoA => CoA + H+ + Hexanoate (N-C6:0)  (mitochondria) Closed in the default model.

33. C161 Transport into the Mitochondria, EC 2.3.1.21
   CoA + hexadecenoylcarnitine(9) <=> (2E)-hexadecenoyl-CoA + L-carnitine  (mitochondria)
   Genes: CPT2

34. Beta Oxidation Fatty Acid, EC 4.2.1.74
   (2E)-hexadecenoyl-CoA + 4 CoA + 3 FAD + 4 H2O + 4 NAD+ => 4 acetyl-CoA + 3 FADH2 + 4 H+ + 4 NADH + octanoyl-CoA  (mitochondria)
   Genes: ACADM or ACADS Closed in the default model.

35. Trans-Hexadec-2-Enoyl Coenzyme A Reductase, EC 1.3.1.38
   NADP+ + palmitoyl-CoA <=> (2E)-hexadecenoyl-CoA + H+ + NADPH  (mitochondria)
   Genes: PECR or MECR
   Evidence: PMID 12654921

36. Transport of Octadecenoyl Coenzyme A into Mitochondrial Matrix, EC 2.3.1.21
   CoA + octadecenoylcarnitine(5) <=> L-carnitine + oleoyl-CoA  (mitochondria)
   Genes: CPT2
   Evidence: PMID 1528846, 1988962

37. Carnitine Transferase
   CoA + Alpha-Linolenyl Carnitine <=> L-carnitine + linolenoyl-CoA  (mitochondria)
   Genes: CPT2

38. Carnitine Transferase
   CoA + (9Z,12Z,15Z,18Z,21Z)-tetracosapentaenoylcarnitine <=> L-carnitine + (9Z,12Z,15Z,18Z,21Z)-tetracosapentaenoyl-CoA  (mitochondria)
   Genes: CPT2

39. Carnitine Transferase
   CoA + (6Z,9Z,12Z,15Z,18Z)-tetracosapentaenoylcarnitine <=> L-carnitine + (6Z,9Z,12Z,15Z,18Z)-tetracosapentaenoyl-CoA  (mitochondria)
   Genes: CPT2

40. Carnitine Transferase, EC 3.6.1.15
   CoA + (9Z,12Z,15Z,18Z)-tetracosatetraenoylcarnitine <=> L-carnitine + (9Z,12Z,15Z,18Z)-tetracosatetraenoyl-CoA  (mitochondria)
   Genes: CPT2

41. Active Transport
   L-carnitine [mitochondria] + propanoyl-CoA [cytosol] => L-carnitine [cytosol] + propanoyl-CoA [mitochondria]
   Evidence: PMID 12133002, 4475632, 5810070 Closed in the default model.

42. Carnitine O-Palmitoyltransferase, EC 2.3.1.21
   L-carnitine + (2E)-hexadecenoyl-CoA <=> CoA + hexadecenoylcarnitine(9)  (cytosol)
   Genes: CPT1A or CPT1C or CPT1B

43. C161 Transport into the Mitochondria, EC 2.3.1.21
   hexadecenoylcarnitine(9) [cytosol] => hexadecenoylcarnitine(9) [mitochondria]
   Genes: SLC25A20 Closed in the default model.

44. Transport of Octadecenoyl Coenzyme A into Mitochondrial Matrix, EC 2.3.1.21
   L-carnitine + oleoyl-CoA => CoA + octadecenoylcarnitine(5)  (cytosol)
   Genes: CPT1A or CPT1C or CPT1B
   Evidence: PMID 1988962 Closed in the default model.

45. C181 Transport into the Mitochondria, EC 2.3.1.21
   octadecenoylcarnitine(5) [cytosol] => octadecenoylcarnitine(5) [mitochondria]
   Genes: SLC25A20
   Evidence: PMID 14598172 Closed in the default model.

46. Carnitine Octadecenoyl Transferase
   CoA + octadecenoylcarnitine(5) => L-carnitine + oleoyl-CoA  (cytosol)
   Evidence: PMID 21749716 Closed in the default model.

47. Carnitine O-Palmitoyltransferase, EC 2.3.1.21
   L-carnitine + linolenoyl-CoA <=> CoA + Alpha-Linolenyl Carnitine  (cytosol)
   Genes: CPT1A or CPT1C or CPT1B

48. Transport into the Mitochondria (Carnitine)
   Alpha-Linolenyl Carnitine [cytosol] <=> Alpha-Linolenyl Carnitine [mitochondria]
   Genes: SLC25A20

49. Production of Decanoylcarnitine
   decanoyl-CoA + L-carnitine <=> CoA + Decanoyl Carnitine  (cytosol)
   Genes: CPT1A or CPT1C or CPT1B
   Evidence: PMID 18767270, 18075239

50. Transport of Decanoyl Carnitine into Extra Cellular Space
   Decanoyl Carnitine [cytosol] => Decanoyl Carnitine [extracellular]
   Evidence: PMID 19720082 Closed in the default model.

51. Production of Sebacoylcarnitine
   L-carnitine + Sebacoyl Coenzyme A => CoA + Sebacoyl Carnitine  (cytosol)
   Genes: CPT1A or CPT1C or CPT1B
   Evidence: PMID 20173117 Closed in the default model.

52. Transport of Sebacoyl Carnitine into Extra Cellular Space
   Sebacoyl Carnitine [cytosol] => Sebacoyl Carnitine [extracellular]
   Evidence: PMID 6959231, 3119938 Closed in the default model.

53. Production of 3-Ohdecanoylcarnitinec
   L-carnitine + (S)-hydroxydecanoyl-CoA <=> CoA + 3-Hydroxydecanoylcarnitine  (cytosol)
   Genes: CPT1A or CPT1C or CPT1B
   Evidence: PMID 10657396, 15794660

54. Transport of 3-Hydroxydecanoyl Carnitine into Extra Cellular Space
   3-Hydroxydecanoylcarnitine [cytosol] => 3-Hydroxydecanoylcarnitine [extracellular]
   Evidence: PMID 19720082 Closed in the default model.

55. Production of Dodecanoylcarnitine
   lauroyl-CoA + L-carnitine => CoA + Lauroyl Carnitine  (cytosol)
   Genes: CPT1A or CPT1C or CPT1B
   Evidence: PMID 12828998, 9498103, 3955080 Closed in the default model.

56. Transport of Lauroyl Carnitine into Extra Cellular Space
   Lauroyl Carnitine [cytosol] => Lauroyl Carnitine [extracellular]
   Evidence: PMID 21463612, 12828998, 9498103, 20026021 Closed in the default model.

57. Production of 3-Ohdodecanoylcarnitinec
   L-carnitine + (S)-3-hydroxydodecanoyl-CoA <=> CoA + 3-Hydroxydodecanoylcarnitine  (cytosol)
   Genes: CPT1A or CPT1C or CPT1B
   Evidence: PMID 10657396, 15794660

58. Transport of 3-Hydroxydodecanoyl Carnitine into Extra Cellular Space
   3-Hydroxydodecanoylcarnitine [cytosol] => 3-Hydroxydodecanoylcarnitine [extracellular]
   Evidence: PMID 15535801 Closed in the default model.

59. Production of Myristoylcarnitine
   L-carnitine + myristoyl-CoA => CoA + tetradecanoylcarnitine  (cytosol)
   Genes: CPT1A or CPT1C or CPT1B
   Evidence: PMID 19137688, 15653102, 12403251 Closed in the default model.

60. Production of 3-Hydroxytetradecenoyl Carnitine
   L-carnitine + 3-Hydroxy Tetradecenoyl-7 Coenzyme A <=> CoA + 3-Hydroxy Tetradecenoyl-7-Carnitine  (cytosol)
   Genes: CPT1A or CPT1C or CPT1B
   Evidence: PMID 21281499

61. Excretion of 3-Hydroxy Tetradecenoyl-7-Carnitine
   3-Hydroxy Tetradecenoyl-7-Carnitine [cytosol] => 3-Hydroxy Tetradecenoyl-7-Carnitine [extracellular]
   Evidence: PMID 21281499 Closed in the default model.

62. Production of Tetradecadienoylcarnitine
   L-carnitine + Tetradecadienoyl Coenzyme A => CoA + Tetradecadienoyl Carnitine  (cytosol)
   Genes: CPT1A or CPT1C or CPT1B
   Evidence: PMID 11433098 Closed in the default model.

63. Transport of Tetradecadienoyl Carnitine into Extra Cellular Space
   Tetradecadienoyl Carnitine [cytosol] => Tetradecadienoyl Carnitine [extracellular]
   Evidence: PMID 19720082 Closed in the default model.

64. Production of 3-Hydroxytetradeca Dienoyl Carnitine
   L-carnitine + 3-Hydroxy Trans5,8Tetradecadienoyl Coenzyme A <=> CoA + 3-Hydroxy Trans5,8Tetradecadienoyl Carnitine  (cytosol)
   Genes: CPT1A or CPT1C or CPT1B
   Evidence: PMID 21281499

65. Excretion of 3-Hydroxy Trans5,8Tetradecadienoyl Carnitine
   3-Hydroxy Trans5,8Tetradecadienoyl Carnitine [cytosol] => 3-Hydroxy Trans5,8Tetradecadienoyl Carnitine [extracellular]
   Evidence: PMID 21281499 Closed in the default model.

66. Production of 3-Hydroxytetradecanoylcarnitine
   L-carnitine + (S)-3-hydroxytetradecanoyl-CoA <=> CoA + 3-Hydroxy-Tetradecanoyl Carnitine  (cytosol)
   Genes: CPT1A or CPT1C or CPT1B
   Evidence: PMID 15896654

67. Transport of 3-Hydroxy-Tetradecanoyl Carnitine into Extra Cellular Space
   3-Hydroxy-Tetradecanoyl Carnitine [cytosol] => 3-Hydroxy-Tetradecanoyl Carnitine [extracellular]
   Evidence: PMID 20583174 Closed in the default model.

68. Production of 3-Hydroxyhexadecenoylcarnitine
   L-carnitine + 3-Hydroxyhexadecenoyl Coenzyme A <=> CoA + 3-Hydroxyhexadecenoylcarnitine  (cytosol)
   Genes: CPT1A or CPT1C or CPT1B
   Evidence: PMID 15794660

69. Transport of 3-Hydroxyhexadecenoyl Carnitine into Extra Cellular Space
   3-Hydroxyhexadecenoylcarnitine [cytosol] => 3-Hydroxyhexadecenoylcarnitine [extracellular]
   Evidence: PMID 19720082 Closed in the default model.

70. Production of 3-Hydroxy Hexadecadienoyl Carnitine
   L-carnitine + 3-Hydroxy Trans7,10-Hexadecadienoyl Coenzyme A <=> CoA + 3-Hydroxy Trans7,10-Hexadecadienoyl Carnitine  (cytosol)
   Genes: CPT1A or CPT1C or CPT1B
   Evidence: PMID 21281499

71. Excretion of 3-Hydroxy Trans7,10-Hexadecadienoyl Carnitine
   3-Hydroxy Trans7,10-Hexadecadienoyl Carnitine [cytosol] => 3-Hydroxy Trans7,10-Hexadecadienoyl Carnitine [extracellular]
   Evidence: PMID 21281499 Closed in the default model.

72. Production of Hexadecanedioylcarnitine
   L-carnitine + Hexadecanedioyl Coenzyme A <=> CoA + Hexadecanedioic Acid Mono-L-Carnitine Ester  (cytosol)
   Genes: CPT1A or CPT1C or CPT1B
   Evidence: PMID 20173117

73. Transport of Hexadecanedioic Acid Mono-L-Carnitine Ester into Extra Cellular Space
   Hexadecanedioic Acid Mono-L-Carnitine Ester [cytosol] => Hexadecanedioic Acid Mono-L-Carnitine Ester [extracellular]
   Evidence: PMID 2064600 Closed in the default model.

74. Production of 3-Hydroxyhexadecanoylcarnitinec
   L-carnitine + 3-Hydroxyhexadecanoyl Coenzyme A <=> CoA + 3-Hydroxyhexadecanoylcarnitine  (cytosol)
   Genes: CPT1A or CPT1C or CPT1B
   Evidence: PMID 15794660

75. Transport of 3-Hydroxyhexadecanoyl Carnitine into Extra Cellular Space
   3-Hydroxyhexadecanoylcarnitine [cytosol] => 3-Hydroxyhexadecanoylcarnitine [extracellular]
   Evidence: PMID 19720082 Closed in the default model.

76. Production of 3-Hydroxyoctadecadienoylcarnitine
   L-carnitine + 3-Hydroxyoctadecadienoyl Coenzyme A <=> CoA + 3-Hydroxyoctadecadienoylcarnitine  (cytosol)
   Genes: CPT1A or CPT1C or CPT1B
   Evidence: PMID 15794660

77. Transport of 3-Hydroxyoctadecadienoyl Carnitine into Extra Cellular Space
   3-Hydroxyoctadecadienoylcarnitine [cytosol] => 3-Hydroxyoctadecadienoylcarnitine [extracellular] Closed in the default model.

78. Production of 3-Hydroxyoctadecanoylcarnitine
   L-carnitine + (S)-3-Hydroxyoctadecanoyl Coenzyme A <=> CoA + 3-Hydroxyoctadecanoyl Carnitine  (cytosol)
   Genes: CPT1A or CPT1C or CPT1B
   Evidence: PMID 7977144

79. Transport of 3-Hydroxyoctadecanoyl Carnitine into Extra Cellular Space
   3-Hydroxyoctadecanoyl Carnitine [cytosol] => 3-Hydroxyoctadecanoyl Carnitine [extracellular]
   Evidence: PMID 19720082 Closed in the default model.

80. Production of 3-Hydroxybytyryl Carnitinec
   L-carnitine + (R)-3-hydroxybutanoyl-CoA <=> CoA + 3-Hydroxy Butyryl Carnitine  (cytosol)
   Genes: CPT1A or CPT1C or CPT1B
   Evidence: PMID 17442642

81. Transport of 3-Hydroxy Butyryl Carnitine into Extra Cellular Space
   3-Hydroxy Butyryl Carnitine [cytosol] => 3-Hydroxy Butyryl Carnitine [extracellular]
   Evidence: PMID 20157782, 17347912, 11489939 Closed in the default model.

82. Production of Isovalerylcarnitine
   L-carnitine + isovaleryl-CoA <=> CoA + Isovaleryl Carnitine  (cytosol)
   Genes: CPT1A or CPT1C or CPT1B
   Evidence: PMID 20807522, 20591710

83. Transport of Isovaleryl Carnitine into the Extra Cellular Space
   Isovaleryl Carnitine [cytosol] => Isovaleryl Carnitine [extracellular]
   Evidence: PMID 19720082 Closed in the default model.

84. Production of Tiglylcarnitine
   L-carnitine + tiglyl-CoA <=> CoA + Tiglyl Carnitine  (cytosol)
   Genes: CPT1A or CPT1C or CPT1B
   Evidence: PMID 8930414, 14518824

85. Transport of Tiglyl Carnitine into the Extra Cellular Fluid
   Tiglyl Carnitine [cytosol] => Tiglyl Carnitine [extracellular]
   Evidence: PMID 20157782

86. Production of Hexanoylcarnitine
   hexanoyl-CoA + L-carnitine <=> CoA + Hexanoyl Carnitine  (cytosol)
   Genes: CPT1A or CPT1C or CPT1B
   Evidence: PMID 8214594, 8496747, 8491807

87. Transport of Hexanoyl Carnitine into the Extra Cellular Fluid
   Hexanoyl Carnitine [cytosol] => Hexanoyl Carnitine [extracellular]
   Evidence: PMID 19720082 Closed in the default model.

88. Production of Adipoylcarnitine
   L-carnitine + Adipoyl Coenzyme A => CoA + Adipoyl Carnitine  (cytosol)
   Genes: CPT1A or CPT1C or CPT1B Closed in the default model.

89. Transport of Adipoyl Carnitine into Cytosol
   Adipoyl Carnitine [peroxisome] <=> Adipoyl Carnitine [cytosol]
   Genes: SLC25A20
   Evidence: PMID 18264800

90. Transport of Adipoyl Carnitine into the Extra Cellular Fluid
   Adipoyl Carnitine [cytosol] => Adipoyl Carnitine [extracellular]
   Evidence: PMID 19720082 Closed in the default model.

91. Production of Suberylcarnitine
   L-carnitine + Suberyl Coenzyme A => CoA + Suberyl Carnitine  (cytosol)
   Genes: CPT1A or CPT1C or CPT1B Closed in the default model.

92. Transport of Suberyl Carnitine into the Extra Cellular Space
   Suberyl Carnitine [cytosol] => Suberyl Carnitine [extracellular]
   Evidence: PMID 6959231 Closed in the default model.

93. Transport of Suberyl Carnitine into Cytosol
   Suberyl Carnitine [peroxisome] <=> Suberyl Carnitine [cytosol]
   Genes: SLC25A20
   Evidence: PMID 18264800

94. Formation of Dodecanedioyl Carnitine
   L-carnitine + Dodecanedioyl Coenzyme A => CoA + Dodecanedioyl Carnitine  (cytosol)
   Genes: CPT1A or CPT1C or CPT1B
   Evidence: PMID 16146704 Closed in the default model.

95. Excretion of Dodecanedioyl Carnitine
   Dodecanedioyl Carnitine [cytosol] => Dodecanedioyl Carnitine [extracellular]
   Evidence: PMID 16146704 Closed in the default model.

96. Transport of Dodecanedioyl Carnitine into Cytosol
   Dodecanedioyl Carnitine [peroxisome] <=> Dodecanedioyl Carnitine [cytosol]
   Genes: SLC25A20
   Evidence: PMID 18264800

97. Malonylcoa->Malonylcarnitine
   L-carnitine + malonyl-CoA => CoA + Malonyl Carnitine  (cytosol)
   Genes: CPT1A or CPT1C or CPT1B
   Evidence: PMID 12651823, 18192268 Closed in the default model.

98. Transport of Malonyl Carnitine into Extra Cellular Space
   Malonyl Carnitine [cytosol] => Malonyl Carnitine [extracellular]
   Evidence: PMID 19720082 Closed in the default model.

99. Succ->C4Dcc
   L-carnitine + succinyl-CoA => CoA + Succinyl Carnitine  (cytosol)
   Genes: CPT1A or CPT1C or CPT1B
   Evidence: PMID 15060085 Closed in the default model.

100. Transport of Succinyl Carnitine into the Extra Cellular Space
   Succinyl Carnitine [cytosol] => Succinyl Carnitine [extracellular]
   Evidence: PMID 9266369 Closed in the default model.

101. Production of Glutaryl Carnitine
   H+ + L-carnitine + glutaryl-CoA <=> CoA + Glutaryl Carnitine  (cytosol)
   Genes: CPT1A or CPT1C or CPT1B
   Evidence: PMID 16602100

102. Transport of Glutaryl Carnitine into the Extra Cellular Fluid
   Glutaryl Carnitine [cytosol] => Glutaryl Carnitine [extracellular]
   Evidence: PMID 19720082 Closed in the default model.

103. (3-Hydroxyisovalerylcoa->3-Hydroxyisovalerylcarnitine)
   L-carnitine + 3-Hydroxyisovaleryl Coenzyme A <=> CoA + 3-Hydroxy-Isovaleryl Carnitine  (cytosol)
   Genes: CPT1A or CPT1C or CPT1B
   Evidence: PMID 8582058

104. Transport of 3-Hydroxy-Isovaleryl Carnitine into Extra Cellular Space
   3-Hydroxy-Isovaleryl Carnitine [cytosol] => 3-Hydroxy-Isovaleryl Carnitine [extracellular]
   Evidence: PMID 19720082 Closed in the default model.

105. Transport of 11-Octadecenoyl Carnitine into the Mitochondrial Matrix
   L-carnitine + 11-Octadecenoyl Coenzyme A <=> CoA + 11-Octadecenoyl Carnitine  (cytosol)
   Genes: CPT1A or CPT1C or CPT1B

106. Transport of 11-Octadecenoyl Carnitine into the Mitochondrial Matrix
   11-Octadecenoyl Carnitine [cytosol] <=> 11-Octadecenoyl Carnitine [mitochondria]
   Genes: SLC25A20

107. Transport of 11-Octadecenoyl Carnitine into the Mitochondrial Matrix
   CoA + 11-Octadecenoyl Carnitine <=> L-carnitine + 11-Octadecenoyl Coenzyme A  (mitochondria)
   Genes: CPT2

108. Beta Oxidation Fatty Acid, EC 4.2.1.74
   5 CoA + 4 FAD + 5 H2O + 5 NAD+ + 11-Octadecenoyl Coenzyme A => 5 acetyl-CoA + 4 FADH2 + 5 H+ + 5 NADH + octanoyl-CoA  (mitochondria)
   Genes: ACADM or ACADS Closed in the default model.

109. Fatty Acid Beta Oxidation (C18:1->C16:1), Mitochondrial
   CoA + FAD + H2O + NAD+ + 11-Octadecenoyl Coenzyme A => acetyl-CoA + FADH2 + H+ + NADH + palmitoleoyl-CoA  (mitochondria)
   Genes: ACADVL and HADHA and HADHB
   Evidence: PMID 20195903, 20490924, 17143551

110. Beta Oxidation Fatty Acid, EC 4.2.1.74
   4 CoA + 3 FAD + 4 H2O + 4 NAD+ + palmitoleoyl-CoA => 4 acetyl-CoA + 3 FADH2 + 4 H+ + 4 NADH + octanoyl-CoA  (mitochondria)
   Genes: ACADM or ACADS Closed in the default model.

111. Fatty Acid Beta Oxidation (C16:1->C14:1), Mitochondrial
   CoA + FAD + H2O + NAD+ + palmitoleoyl-CoA => acetyl-CoA + FADH2 + H+ + NADH + 7-Tetradecenoyl Coenzyme A  (mitochondria)
   Genes: ACADVL and HADHA and HADHB
   Evidence: PMID 20195903, 20490924, 17143551

112. Fatty Acid Beta Oxidation (C14:1->C12:1), Mitochondrial
   CoA + FAD + H2O + NAD+ + 7-Tetradecenoyl Coenzyme A => acetyl-CoA + FADH2 + H+ + NADH + 5-Dodecenoyl Coenzyme A  (mitochondria)
   Genes: ACADVL and HADHA and HADHB
   Evidence: PMID 20195903, 20490924, 17143551

113. Fatty Acid Beta Oxidation (C12:1->C10:1), Mitochondrial
   CoA + FAD + H2O + NAD+ + 5-Dodecenoyl Coenzyme A => acetyl-CoA + FADH2 + H+ + NADH + trans-3-decenoyl-CoA  (mitochondria)
   Genes: ACADM and ECHS1 and HADH and ACAA2
   Evidence: PMID 20195903, 20490924, 17143551

114. Fatty Acid Beta Oxidation (C14:1->C14:1Oh), Mitochondrial
   FAD + H2O + 7-Tetradecenoyl Coenzyme A => FADH2 + 3-Hydroxy Tetradecenoyl-7 Coenzyme A  (mitochondria)
   Genes: ACADVL and HADHA
   Evidence: PMID 21281499

115. Transport of 3-Hydroxytetradecenoyl Coenzyme A from Mitochondria into Cytosol
   3-Hydroxy Tetradecenoyl-7 Coenzyme A [mitochondria] <=> 3-Hydroxy Tetradecenoyl-7 Coenzyme A [cytosol]
   Genes: DBI
   Evidence: PMID 20511713, 11859412, 16908521, 8001684

116. Production of 3-Hydroxyhexadecenoylcoa
   FAD + H2O + palmitoleoyl-CoA => FADH2 + 3-Hydroxyhexadecenoyl Coenzyme A  (mitochondria)
   Genes: ACADVL and HADHA
   Evidence: PMID 9510849, 10657369

117. Transport of 3-Hydroxyhexadecenoylcoa from Mitochondria into the Cytosol
   3-Hydroxyhexadecenoyl Coenzyme A [mitochondria] <=> 3-Hydroxyhexadecenoyl Coenzyme A [cytosol]
   Genes: DBI
   Evidence: PMID 20511713, 11859412, 16908521, 8001684

118. Beta Oxidation of Fatty Acid, EC 4.2.1.74
   5 CoA + 2 FAD + 5 H2O + linolenoyl-CoA + 5 NAD+ => 5 acetyl-CoA + 2 FADH2 + 5 H+ + 5 NADH + octanoyl-CoA  (mitochondria)
   Genes: ACADM or ACADS Closed in the default model.

119. Fatty Acid Beta Oxidation (C18:3->C16:3), Mitochondrial
   CoA + FAD + H2O + linolenoyl-CoA + NAD+ => acetyl-CoA + FADH2 + H+ + NADH + 7,10,13-Hexadecatrienoyl Coenzyme A  (mitochondria)
   Genes: ACADVL and HADHA and HADHB
   Evidence: PMID 20195903, 20490924, 17143551

120. Fatty Acid Beta Oxidation (C16:3->C14:3), Mitochondrial
   CoA + FAD + H2O + NAD+ + 7,10,13-Hexadecatrienoyl Coenzyme A => acetyl-CoA + FADH2 + H+ + NADH + 5,8,11-Tetradecatrienoyl Coenzyme A  (mitochondria)
   Genes: ACADVL and HADHA and HADHB
   Evidence: PMID 20195903, 20490924, 17143551

121. Fatty Acid Beta Oxidation (C14:3->C12:3), Mitochondrial
   CoA + FAD + H2O + NAD+ + 5,8,11-Tetradecatrienoyl Coenzyme A => acetyl-CoA + FADH2 + H+ + NADH + 3,6,9-Dodecatrienoyl Coenzyme A  (mitochondria)
   Genes: ACADVL and HADHA and HADHB
   Evidence: PMID 20195903, 20490924, 17143551

122. Isomerization (C12:3), Mitochondrial
   3,6,9-Dodecatrienoyl Coenzyme A => 2,6,9-Dodecatrienoyl Coenzyme A  (mitochondria)
   Genes: ECI1
   Evidence: PMID 15351645

123. Fatty Acid Beta Oxidation (C12:3->C10:2), Mitochondrial
   CoA + H2O + NAD+ + 2,6,9-Dodecatrienoyl Coenzyme A => acetyl-CoA + H+ + NADH + 4,7-Decadienoyl Coenzyme A  (mitochondria)
   Genes: ECHS1 and HADH and ACAA2
   Evidence: PMID 20195903, 20490924, 17143551

124. Fatty Acid Beta Oxidation (C10:2->C10:3), Mitochondrial
   FAD + 4,7-Decadienoyl Coenzyme A => FADH2 + 2,4,7-Decatrienoyl Coenzyme A  (mitochondria)
   Genes: ACADM
   Evidence: PMID 15337167

125. Fatty Acid Beta Oxidation (C10:3->C10:2), Mitochondrial
   H+ + NADPH + 2,4,7-Decatrienoyl Coenzyme A => NADP+ + 3,7-Decadienoyl Coenzyme A  (mitochondria)
   Genes: DECR1
   Evidence: PMID 7818482

126. Isomerization (C10:2), Mitochondrial
   3,7-Decadienoyl Coenzyme A => 2,7-Decadienoyl Coenzyme A  (mitochondria)
   Genes: ECI1
   Evidence: PMID 15351645

127. Fatty Acid Beta Oxidation (C10:2->C8:1), Mitochondrial
   CoA + H2O + NAD+ + 2,7-Decadienoyl Coenzyme A => acetyl-CoA + H+ + NADH + 5-Octenoyl Coenzyme A  (mitochondria)
   Genes: ECHS1 and HADH and ACAA2
   Evidence: PMID 20195903, 20490924, 17143551

128. Fatty Acid Beta Oxidation (C8:1->C6:1), Mitochondrial
   CoA + FAD + H2O + NAD+ + 5-Octenoyl Coenzyme A => acetyl-CoA + FADH2 + H+ + NADH + 3-Hexenoyl Coenzyme A  (mitochondria)
   Genes: ACADM and ECHS1 and HADH and ACAA2
   Evidence: PMID 20195903, 20490924, 17143551

129. Isomerization (C6:1), Mitochondrial
   3-Hexenoyl Coenzyme A => (2E)-hexenoyl-CoA  (mitochondria)
   Genes: ECI1
   Evidence: PMID 15351645

130. Hydrolysis of 7, 10, 13-Hexadecatrienoylcoa to 7, 10, 13-Hexadecatrienoic Acid, EC 3.1.2.2
   H2O + 7,10,13-Hexadecatrienoyl Coenzyme A => CoA + H+ + (Z,Z,Z)-7,10,13-Hexadecatrienoic Acid  (mitochondria)
   Genes: ACOT7 or ACOT8 or ACOT13 or ACOT2
   Evidence: PMID 11755680 Closed in the default model.

131. Beta Oxidation Fatty Acid, EC 4.2.1.74
   5 CoA + 4 FAD + 5 H2O + 5 NAD+ + oleoyl-CoA => 5 acetyl-CoA + 4 FADH2 + 5 H+ + 5 NADH + octanoyl-CoA  (mitochondria)
   Genes: ACADM or ACADS Closed in the default model.

132. Fatty-Acid- Coenzyme A Ligase, EC 6.2.1.3
   ATP + CoA + Phytanate <=> AMP + phytanoyl-CoA + PPi  (cytosol)
   Genes: SLC27A2

133. Fatty-Acid- Coenzyme A Ligase (Butanoate), Mitochondrial, EC 6.2.1.2
   ATP + CoA + butyrate => AMP + butyryl-CoA + PPi  (mitochondria)
   Genes: ACSM1
   Evidence: PMID 11470804, 3297476

134. Beta Oxidation of Long Chain Fatty Acid (Odd Chain), EC 1.3.99.3
   7 CoA + 7 FAD + 7 H2O + heptadecanoyl-CoA + 7 NAD+ => 7 acetyl-CoA + 7 FADH2 + 7 H+ + 7 NADH + propanoyl-CoA  (mitochondria)
   Genes: ACADM
   Evidence: PMID 2565344 Closed in the default model.

135. Beta Oxidation of Fatty Acid, EC 4.2.1.74
   5 CoA + 3 FAD + 5 H2O + linoleoyl-CoA + 5 NAD+ => 5 acetyl-CoA + 3 FADH2 + 5 H+ + 5 NADH + octanoyl-CoA  (mitochondria)
   Genes: ACADM or ACADS Closed in the default model.

136. Beta Oxidation of Fatty Acid, EC 4.2.1.74
   (6Z,9Z)-octadecadienoyl-CoA + 5 CoA + 3 FAD + 5 H2O + 5 NAD+ => 5 acetyl-CoA + 3 FADH2 + 5 H+ + 5 NADH + octanoyl-CoA  (mitochondria)
   Genes: ACADM or ACADS Closed in the default model.

137. Beta Oxidation of Long Chain Fatty Acid, EC 4.2.1.74
   CoA + eicosanoyl-CoA + FAD + H2O + NAD+ => acetyl-CoA + FADH2 + H+ + NADH + stearoyl-CoA  (mitochondria)
   Genes: ACADM or ACADS Closed in the default model.

138. Beta Oxidation of Long Chain Fatty Acid, EC 1.3.99.3
   CoA + FAD + H2O + NAD+ + stearoyl-CoA => acetyl-CoA + FADH2 + H+ + NADH + palmitoyl-CoA  (mitochondria)
   Genes: ACADM or ACADS
   Evidence: PMID 2565344, 3035565 Closed in the default model.

139. Beta Oxidation of Long Chain Fatty Acid, EC 1.3.99.3
   7 CoA + 7 FAD + 7 H2O + 7 NAD+ + palmitoyl-CoA => 8 acetyl-CoA + 7 FADH2 + 7 H+ + 7 NADH  (mitochondria)
   Genes: ACADM or ACADS
   Evidence: PMID 2565344, 3035565 Closed in the default model.

140. Beta Oxidation of Long Chain Fatty Acid, EC 4.2.1.74
   4 CoA + 4 FAD + 4 H2O + 4 NAD+ + palmitoyl-CoA => 4 acetyl-CoA + 4 FADH2 + 4 H+ + 4 NADH + octanoyl-CoA  (mitochondria)
   Genes: ACADM or ACADS Closed in the default model.

141. Palmitoyl Coenzyme A:Oxygen 2-Oxidoreductase, EC 1.3.99.3
   palmitoyl-CoA + ubiquinone => (2E)-hexadecenoyl-CoA + ubiquinol  (mitochondria)
   Genes: ACADVL or ACOX3 or ACADL or ACADM or ACOX1
   Evidence: PMID 17603022, 1774065, 3597357, 6240978, 7876265

142. Fatty Acid Beta Oxidation (C16->C14), Mitochondrial
   CoA + FAD + H2O + NAD+ + palmitoyl-CoA => acetyl-CoA + FADH2 + H+ + myristoyl-CoA + NADH  (mitochondria)
   Genes: ACADVL and HADHA and HADHB
   Evidence: PMID 20195903, 20490924, 17143551

143. Beta Oxidation of Long Chain Fatty Acid, EC 1.3.99.3
   6 CoA + 6 FAD + 6 H2O + myristoyl-CoA + 6 NAD+ => 7 acetyl-CoA + 6 FADH2 + 6 H+ + 6 NADH  (mitochondria)
   Genes: ACADM or ACADS
   Evidence: PMID 2565344 Closed in the default model.

144. Trans-Tetradec-2-Enoyl Coenzyme A Reductase, EC 1.3.1.38
   myristoyl-CoA + NADP+ <=> (2E)-tetradecenoyl-CoA + H+ + NADPH  (mitochondria)
   Genes: PECR or MECR
   Evidence: PMID 12654921

145. Acyl-CoA Oxidase, EC 1.3.3.6
   myristoyl-CoA + ubiquinone => (2E)-tetradecenoyl-CoA + ubiquinol  (mitochondria)
   Genes: ACOX3 or ACOX1
   Evidence: PMID 17603022, 1774065, 3597357, 6240978, 7876265

146. Fatty Acid Beta Oxidation (C14->C12), Mitochondrial
   CoA + FAD + H2O + myristoyl-CoA + NAD+ => acetyl-CoA + FADH2 + H+ + lauroyl-CoA + NADH  (mitochondria)
   Genes: ACADVL and HADHA and HADHB
   Evidence: PMID 20195903, 20490924, 17143551

147. Trans-Dodec-2-Enoyl Coenzyme A Reductase, EC 1.3.1.38
   lauroyl-CoA + NADP+ <=> (2E)-dodecenoyl-CoA + H+ + NADPH  (mitochondria)
   Genes: PECR or MECR
   Evidence: PMID 12654921

148. Acyl-CoA Oxidase, EC 1.3.3.6
   lauroyl-CoA + ubiquinone => (2E)-dodecenoyl-CoA + ubiquinol  (mitochondria)
   Genes: ACOX3 or ACOX1
   Evidence: PMID 17603022, 1774065, 3597357, 6240978, 7876265

149. Fatty Acid Beta Oxidation (C12->C10), Mitochondrial
   CoA + FAD + H2O + lauroyl-CoA + NAD+ => acetyl-CoA + decanoyl-CoA + FADH2 + H+ + NADH  (mitochondria)
   Genes: ACADM and ECHS1 and HADH and ACAA2
   Evidence: PMID 20195903, 20490924, 17143551

150. Trans-Dec-2-Enoyl Coenzyme A Reductase, EC 1.3.1.38
   decanoyl-CoA + NADP+ <=> (2E)-decenoyl-CoA + H+ + NADPH  (mitochondria)
   Genes: PECR or MECR
   Evidence: PMID 12654921

151. Fatty Acid Beta Oxidation (C10:1->C8), Mitochondrial
   (2E)-decenoyl-CoA + CoA + H2O + NAD+ => acetyl-CoA + H+ + NADH + octanoyl-CoA  (mitochondria)
   Genes: ECHS1 and HADH and ACAA2
   Evidence: PMID 20195903, 20490924, 17143551 Closed in the default model.

152. Acyl-CoA Oxidase, EC 1.3.3.6
   decanoyl-CoA + ubiquinone => (2E)-decenoyl-CoA + ubiquinol  (mitochondria)
   Genes: ACOX3 or ACOX1
   Evidence: PMID 17603022, 1774065, 3597357, 6240978, 7876265

153. Fatty Acid Beta Oxidation (C10->Ohc10), Mitochondrial
   decanoyl-CoA + FAD + H2O => (S)-hydroxydecanoyl-CoA + FADH2  (mitochondria)
   Genes: ACADM and ECHS1
   Evidence: PMID 1730577, 1912723, 7318031 Closed in the default model.

154. Transport of (S)-3-Hydroxydecanoyl Coenzyme A from Mitochondria into the Cytosol
   (S)-hydroxydecanoyl-CoA [mitochondria] <=> (S)-hydroxydecanoyl-CoA [cytosol]
   Genes: DBI
   Evidence: PMID 20511713, 11859412, 16908521, 8001684

155. Fatty Acid Beta Oxidation (C10->C8), Mitochondrial
   CoA + decanoyl-CoA + FAD + H2O + NAD+ => acetyl-CoA + FADH2 + H+ + NADH + octanoyl-CoA  (mitochondria)
   Genes: ACADM and ECHS1 and HADH and ACAA2
   Evidence: PMID 20195903, 20490924, 17143551 Closed in the default model.

156. Fatty Acid Beta Oxidation (C12->Ohc12), Mitochondrial
   FAD + H2O + lauroyl-CoA => (S)-3-hydroxydodecanoyl-CoA + FADH2  (mitochondria)
   Genes: ACADM and ECHS1
   Evidence: PMID 1730577 Closed in the default model.

157. Transport of (S)-3-Hydroxydodecanoyl Coenzyme A from Mitochondria into the Cytosol
   (S)-3-hydroxydodecanoyl-CoA [mitochondria] <=> (S)-3-hydroxydodecanoyl-CoA [cytosol]
   Genes: DBI
   Evidence: PMID 20511713, 11859412, 16908521, 8001684

158. Fatty Acid Beta Oxidation (C14->C14Oh), Mitochondrial
   FAD + H2O + myristoyl-CoA => (S)-3-hydroxytetradecanoyl-CoA + FADH2  (mitochondria)
   Genes: ACADVL and HADHA
   Evidence: PMID 11427448

159. Transport of (S)-3-Hydroxytetradecanoyl Coenzyme A from Mitochondria into the Cytosol
   (S)-3-hydroxytetradecanoyl-CoA [mitochondria] <=> (S)-3-hydroxytetradecanoyl-CoA [cytosol]
   Genes: DBI
   Evidence: PMID 20511713, 11859412, 16908521, 8001684

160. Fatty Acid Beta Oxidation (C16->C16Oh), Mitochondrial
   FAD + H2O + palmitoyl-CoA => FADH2 + 3-Hydroxyhexadecanoyl Coenzyme A  (mitochondria)
   Genes: ACADVL and HADHA
   Evidence: PMID 9510849, 10657369

Subsystem: Fatty acid oxidation